Arginine and proline metabolism in [Bacteroides] pectinophilus ATCC 43243
Subsystem of . (ModelSEED/MicrobiomeNotebooks), a genome-scale metabolic model of [Bacteroides] pectinophilus ATCC 43243. It holds 20 reactions and 20 genes.
The model file names no subsystems; reactions are grouped by the subsystem or pathway that their identifiers have in BiGG, VMH, KEGG or MetaCyc, so a group may be only a fragment of its pathway.

1. N2-Acetyl-L-ornithine:2-oxoglutarate aminotransferase (rxn01637_c0), EC 2.6.1.11
   2-Oxoglutarate + N-Acetylornithine <-> L-Glutamate + 2-Acetamido-5-oxopentanoate  (cytosol)
   Genes: IIKDLL_01700 or IIKDLL_06360 or IIKDLL_06360

2. ATP:L-glutamate 5-phosphotransferase (rxn00179_c0), EC 2.7.2.11
   ATP + L-Glutamate -> ADP + L-Glutamyl 5-phosphate  (cytosol)
   Genes: IIKDLL_07045

3. L-glutamate-5-semialdehyde:NADP+ 5-oxidoreductase (phosphorylating) (rxn02373_c0), EC 1.2.1.41
   NADPH + H+ + L-Glutamyl 5-phosphate -> NADP + Phosphate + L-Glutamate5-semialdehyde  (cytosol)
   Genes: IIKDLL_07065

4. L-glutamate 5-semialdehyde dehydratase (spontaneous) (rxn02374_c0)
   L-Glutamate5-semialdehyde -> H2O + H+ + 1-Pyrroline-5-carboxylate  (cytosol)

5. L-Proline:NADP+ 5-oxidoreductase (rxn00931_c0), EC 1.5.1.2
   NADP + L-Proline <-> NADPH + 2 H+ + 1-Pyrroline-5-carboxylate  (cytosol)
   Genes: IIKDLL_06135

6. L-Proline:NAD+ 5-oxidoreductase (rxn00929_c0), EC 1.5.1.2
   NAD + L-Proline <-> NADH + 2 H+ + 1-Pyrroline-5-carboxylate  (cytosol)
   Genes: IIKDLL_06135

7. Acetyl-CoA:L-glutamate N-acetyltransferase (rxn00192_c0), EC 2.3.1.1
   Acetyl-CoA + L-Glutamate -> CoA + H+ + N-Acetyl-L-glutamate  (cytosol)
   Genes: IIKDLL_06350 or IIKDLL_01950 or IIKDLL_02355 or IIKDLL_08635 or IIKDLL_10045

8. N2-Acetyl-L-ornithine:L-glutamate N-acetyltransferase (rxn01636_c0), EC 2.3.1.35
   L-Glutamate + N-Acetylornithine <-> Ornithine + N-Acetyl-L-glutamate  (cytosol)
   Genes: IIKDLL_06350

9. L-ornithine carboxy-lyase (putrescine-forming) (rxn00470_c0), EC 4.1.1.17
   Ornithine + H+ -> CO2 + Putrescine  (cytosol)
   Genes: IIKDLL_00110

10. carboxyspermidine:NADP+ oxidoreductase (rxn15947_c0), EC 1.5.1.-, 1.5.1.43
   NADPH + H+ + Putrescine + L-Aspartate4-semialdehyde <-> H2O + NADP + (2S)-2-amino-5-[(3-aminopropyl)amino]pentanoate  (cytosol)
   Genes: IIKDLL_13135

11. carboxyspermidine carboxy-lyase (spermidine-forming) (rxn15949_c0), EC 4.1.1.-, 4.1.1.96
   H+ + (2S)-2-amino-5-[(3-aminopropyl)amino]pentanoate -> CO2 + Spermidine  (cytosol)
   Genes: IIKDLL_13130

12. N2-Acetyl-L-ornithine amidohydrolase (rxn00469_c0), EC 3.5.1.14, 3.5.1.16
   H2O + N-Acetylornithine <-> Acetate + Ornithine  (cytosol)
   Genes: IIKDLL_02265

13. N-acetyl-L-citrulline amidohydrolase (rxn15972_c0), EC 3.5.1.16
   H2O + N-Acetyl-L-citrulline <-> Acetate + Citrulline  (cytosol)
   Genes: IIKDLL_02265

14. Carbamoyl-phosphate:L-ornithine carbamoyltransferase (rxn01019_c0), EC 2.1.3.3
   Ornithine + Carbamoylphosphate -> Phosphate + H+ + Citrulline  (cytosol)
   Genes: IIKDLL_03300

15. ATP:N-acetyl-L-glutamate 5-phosphotransferase (rxn01917_c0), EC 2.7.2.8
   ATP + N-Acetyl-L-glutamate <-> ADP + n-acetylglutamyl-phosphate  (cytosol)
   Genes: IIKDLL_06355 or IIKDLL_06355

16. N-acetyl-L-glutamate-5-semialdehyde:NADP+ 5-oxidoreductase (phosphrylating) (rxn02465_c0), EC 1.2.1.38
   NADPH + H+ + n-acetylglutamyl-phosphate -> NADP + Phosphate + 2-Acetamido-5-oxopentanoate  (cytosol)
   Genes: IIKDLL_06345

17. L-arginine carboxy-lyase (agmatine-forming) (rxn00405_c0), EC 4.1.1.19
   L-Arginine + H+ -> CO2 + Agmatine  (cytosol)
   Genes: IIKDLL_00110 or IIKDLL_13145

18. Agmatine iminohydrolase (rxn01029_c0), EC 3.5.3.12
   H2O + Agmatine -> NH3 + N-Carbamoylputrescine  (cytosol)
   Genes: IIKDLL_13435

19. N-Carbamoylputrescine amidohydrolase (rxn00853_c0), EC 3.5.1.53
   H2O + 2 H+ + N-Carbamoylputrescine -> CO2 + NH3 + Putrescine  (cytosol)
   Genes: IIKDLL_13440

20. rxn05129 (rxn05129_c0)
   Phosphocreatine -> Phosphate + Creatinine  (cytosol)